AGORA2 Streptococcus sanguinis ATCC 49296: Vitamin B6 metabolism
Organism: Streptococcus sanguinis ATCC 49296
6 reactions and 8 genes.

reaction | equation | compartment | EC | gene rule | PMID
4HTHRS: 4-Hydroxy-L-threonine synthase | H2O + O-Phospho-4-hydroxy-L-threonine -> 4-Hydroxy-L-threonine + phosphate | cytosol | 4.2.3.1 | HMPREF8578_RS03785 or WP_000177137.1 | -
E4PD: Erythrose 4-phosphate dehydrogenase | D-Erythrose 4-phosphate + H2O + NAD+ <-> 4-Phospho-D-erythronate + 2 H+ + NADH | cytosol | 1.2.1.72 | 888049.3.828.peg | -
PLPS: Pyridoxine biosynthesis glutamine amidotransferase | Glyceraldehyde 3-phosphate + L-glutamine + D-ribulose 5-phosphate(2-) -> L-glutamate + 3 H2O + H+ + phosphate + Pyridoxal 5-phosphate | cytosol | 2.4.2.- | HMPREF8578_RS08000 or HMPREF8578_RS07995 | -
PYDAMK: Pyridoxamine Kinase | ATP + Pyridoxamine -> ADP + H+ + Pyridoxamine 5-phosphate | cytosol | 2.7.1.35 | WP_000692416.1 or HMPREF8578_RS10530 | -
PYDXK: Pyridoxal Kinase | ATP + Pyridoxal -> ADP + H+ + Pyridoxal 5-phosphate | cytosol | 2.7.1.35 | 888049.3.1628_12.peg | -
PYDXNK: Pyridoxine Kinase | ATP + Pyridoxine -> ADP + H+ + Pyridoxine 5-phosphate | cytosol | 2.7.1.35 | WP_000692416.1 or HMPREF8578_RS10530 | -